Nicotinate and nicotinamide metabolism in Homo sapiens
Subsystem of ecModel_batch (SysBioChalmers/EnzymeConstrained_humanModels), a genome-scale metabolic model of Homo sapiens. It holds 82 reactions and 34 genes.

1. (arm) (arm_HMR_0712)
   isocitrate + NADP+ => pmet_HMR_0712  (peroxisome)
   Genes: IDH1 or IDH2

2. (No1) (HMR_0712No1)
   4.7646e-06 prot_O75874 [extracellular] + pmet_HMR_0712 [peroxisome] => AKG [peroxisome] + CO2 [peroxisome] + NADPH [peroxisome]
   Genes: IDH1

3. (No2) (HMR_0712No2)
   4.7646e-06 prot_P48735 [extracellular] + pmet_HMR_0712 [peroxisome] => AKG [peroxisome] + CO2 [peroxisome] + NADPH [peroxisome]
   Genes: IDH2

4. (No1) (HMR_4228No1)
   3-hydroxyanthranilate [cytosol] + O2 [cytosol] + 1.1111e-05 prot_P46952 [extracellular] => 2-amino-3-carboxymuconate semialdehyde [cytosol] + H+ [cytosol]
   Genes: HAAO

5. (No1) (HMR_4263No1)
   H2O [cytosol] + NAD+ [cytosol] + 1.6633 prot_Q9BQG2 [extracellular] => AMP [cytosol] + 2 H+ [cytosol] + nicotinamide D-ribonucleotide [cytosol]
   Genes: NUDT12

6. (No1) (HMR_4262No1)
   nicotinamide D-ribonucleotide [cytosol] + PPi [cytosol] + 0.0064152 prot_P43490 [extracellular] => H+ [cytosol] + nicotinamide [cytosol] + PRPP [cytosol]
   Genes: NAMPT

7. (No1) (HMR_7676No1)
   nicotinamide [cytosol] + SAM [cytosol] + 0.00027233 prot_P40261 [extracellular] => 1-methylnicotinamide [cytosol] + SAH [cytosol]
   Genes: NNMT

8. (No1) (HMR_8791No1)
   H+ [cytosol] + nicotinamide [cytosol] + ribose-1-phosphate [cytosol] + 2.5253e-06 prot_P00491 [extracellular] => nicotinamide ribonucleoside [cytosol] + Pi [cytosol]
   Genes: PNP

9. (No1) (HMR_4265No1)
   ATP [cytosol] + nicotinamide ribonucleoside [cytosol] + 0.0001634 prot_Q9NWW6 [extracellular] => ADP [cytosol] + H+ [cytosol] + nicotinamide D-ribonucleotide [cytosol]
   Genes: NMRK1

10. (arm) (arm_HMR_4264)
   H2O + nicotinamide D-ribonucleotide => pmet_HMR_4264  (cytosol)
   Genes: NT5C2 or NT5C3A or NT5C or NT5E or NT5C3B or NT5M

11. (No1) (HMR_4264No1)
   9.6117e-07 prot_P49902 [extracellular] + pmet_HMR_4264 [cytosol] => nicotinamide ribonucleoside [cytosol] + Pi [cytosol]
   Genes: NT5C2

12. (reversible) (No1) (HMR_8791_REVNo1)
   nicotinamide ribonucleoside [cytosol] + Pi [cytosol] + 2.5253e-06 prot_P00491 [extracellular] => H+ [cytosol] + nicotinamide [cytosol] + ribose-1-phosphate [cytosol]
   Genes: PNP

13. (reversible) (No1) (HMR_4262_REVNo1)
   H+ [cytosol] + nicotinamide [cytosol] + PRPP [cytosol] + 0.036216 prot_P43490 [extracellular] => nicotinamide D-ribonucleotide [cytosol] + PPi [cytosol]
   Genes: NAMPT

14. Nicotinamide-Nucleotide Adenylyltransferase (No1) (NMNATrNo1)
   ATP [cytosol] + H+ [cytosol] + nicotinamide D-ribonucleotide [cytosol] + 5.1536e-06 prot_Q9BZQ4 [extracellular] => NAD+ [cytosol] + PPi [cytosol]
   Genes: NMNAT2

15. (No2) (HMR_4264No2)
   9.6117e-07 prot_Q9H0P0 [extracellular] + pmet_HMR_4264 [cytosol] => nicotinamide ribonucleoside [cytosol] + Pi [cytosol]
   Genes: NT5C3A

16. (No3) (HMR_4264No3)
   2.8607e-07 prot_Q8TCD5 [extracellular] + pmet_HMR_4264 [cytosol] => nicotinamide ribonucleoside [cytosol] + Pi [cytosol]
   Genes: NT5C

17. (No4) (HMR_4264No4)
   9.6117e-07 prot_P21589 [extracellular] + pmet_HMR_4264 [cytosol] => nicotinamide ribonucleoside [cytosol] + Pi [cytosol]
   Genes: NT5E

18. (No5) (HMR_4264No5)
   9.6117e-07 prot_Q969T7 [extracellular] + pmet_HMR_4264 [cytosol] => nicotinamide ribonucleoside [cytosol] + Pi [cytosol]
   Genes: NT5C3B

19. (No6) (HMR_4264No6)
   2.8607e-07 prot_Q9NPB1 [extracellular] + pmet_HMR_4264 [cytosol] => nicotinamide ribonucleoside [cytosol] + Pi [cytosol]
   Genes: NT5M

20. (No1) (HMR_4251No1)
   2 H+ [cytosol] + PRPP [cytosol] + quinolinate [cytosol] + 0.0010893 prot_Q15274 [extracellular] => CO2 [cytosol] + nicotinate ribonucleotide [cytosol] + PPi [cytosol]
   Genes: QPRT

21. (arm) (arm_HMR_4252)
   H2O + nicotinate ribonucleotide => pmet_HMR_4252  (cytosol)
   Genes: NT5C2 or NT5C3A or NT5C or NT5E or NT5C3B or RBAK or NT5M

22. (No1) (HMR_4252No1)
   9.6117e-07 prot_P49902 [extracellular] + pmet_HMR_4252 [cytosol] => nicotinate D-ribonucleoside [cytosol] + Pi [cytosol]
   Genes: NT5C2

23. (No1) (HMR_4253No1)
   ATP [cytosol] + nicotinate D-ribonucleoside [cytosol] + 0.0001634 prot_Q9NWW6 [extracellular] => ADP [cytosol] + H+ [cytosol] + nicotinate ribonucleotide [cytosol]
   Genes: NMRK1

24. (arm) (arm_HMR_4257)
   ATP + H+ + nicotinate ribonucleotide => pmet_HMR_4257  (cytosol)
   Genes: NMNAT2 or NMNAT1

25. (No1) (HMR_4257No1)
   pmet_HMR_4257 [cytosol] + 5.1536e-06 prot_Q9BZQ4 [extracellular] => deamido-NAD [cytosol] + PPi [cytosol]
   Genes: NMNAT2

26. (arm) (arm_HMR_4255)
   deamido-NAD + H2O => pmet_HMR_4255  (cytosol)
   Genes: NUDT12 or ENPP1

27. (No1) (HMR_4255No1)
   pmet_HMR_4255 [cytosol] + 0.23742 prot_Q9BQG2 [extracellular] => AMP [cytosol] + 2 H+ [cytosol] + nicotinate ribonucleotide [cytosol]
   Genes: NUDT12

28. (reversible) (No1) (HMR_4254_REVNo1)
   nicotinate ribonucleotide [cytosol] + PPi [cytosol] + 0.0007716 prot_Q6XQN6 [extracellular] => H+ [cytosol] + nicotinate [cytosol] + PRPP [cytosol]
   Genes: NAPRT

29. (No1) (HMR_4254No1)
   H+ [cytosol] + nicotinate [cytosol] + PRPP [cytosol] + 0.0011111 prot_Q6XQN6 [extracellular] => nicotinate ribonucleotide [cytosol] + PPi [cytosol]
   Genes: NAPRT

30. (No2) (HMR_4255No2)
   4.2735e-07 prot_P22413 [extracellular] + pmet_HMR_4255 [cytosol] => AMP [cytosol] + 2 H+ [cytosol] + nicotinate ribonucleotide [cytosol]
   Genes: ENPP1

31. (No1) (HMR_4260No1)
   ATP [cytosol] + deamido-NAD [cytosol] + glutamine [cytosol] + H2O [cytosol] + 9.5785e-05 prot_Q6IA69 [extracellular] => AMP [cytosol] + glutamate [cytosol] + H+ [cytosol] + NAD+ [cytosol] + PPi [cytosol]
   Genes: NADSYN1

32. (No1) (HMR_4261No1)
   ATP [cytosol] + deamido-NAD [cytosol] + NH3 [cytosol] + 9.5785e-05 prot_Q6IA69 [extracellular] => AMP [cytosol] + NAD+ [cytosol] + PPi [cytosol]
   Genes: NADSYN1

33. (reversible) (arm) (arm_HMR_4257_REV)
   deamido-NAD + PPi => pmet_HMR_4257_REV  (cytosol)
   Genes: NMNAT2 or NMNAT1

34. (reversible) (No1) (HMR_4257_REVNo1)
   5.1536e-06 prot_Q9BZQ4 [extracellular] + pmet_HMR_4257_REV [cytosol] => ATP [cytosol] + H+ [cytosol] + nicotinate ribonucleotide [cytosol]
   Genes: NMNAT2

35. (reversible) (No2) (HMR_4257_REVNo2)
   5.1536e-06 prot_Q9HAN9 [extracellular] + pmet_HMR_4257_REV [cytosol] => ATP [cytosol] + H+ [cytosol] + nicotinate ribonucleotide [cytosol]
   Genes: NMNAT1

36. (No2) (HMR_4257No2)
   pmet_HMR_4257 [cytosol] + 5.1536e-06 prot_Q9HAN9 [extracellular] => deamido-NAD [cytosol] + PPi [cytosol]
   Genes: NMNAT1

37. (No1) (HMR_4662No1)
   nicotinate D-ribonucleoside [cytosol] + Pi [cytosol] + 2.5253e-06 prot_P00491 [extracellular] => H+ [cytosol] + nicotinate [cytosol] + ribose-1-phosphate [cytosol]
   Genes: PNP

38. (No2) (HMR_4252No2)
   9.6117e-07 prot_Q9H0P0 [extracellular] + pmet_HMR_4252 [cytosol] => nicotinate D-ribonucleoside [cytosol] + Pi [cytosol]
   Genes: NT5C3A

39. (No3) (HMR_4252No3)
   2.8607e-07 prot_Q8TCD5 [extracellular] + pmet_HMR_4252 [cytosol] => nicotinate D-ribonucleoside [cytosol] + Pi [cytosol]
   Genes: NT5C

40. (No4) (HMR_4252No4)
   9.6117e-07 prot_P21589 [extracellular] + pmet_HMR_4252 [cytosol] => nicotinate D-ribonucleoside [cytosol] + Pi [cytosol]
   Genes: NT5E

41. (No5) (HMR_4252No5)
   9.6117e-07 prot_Q969T7 [extracellular] + pmet_HMR_4252 [cytosol] => nicotinate D-ribonucleoside [cytosol] + Pi [cytosol]
   Genes: NT5C3B

42. (No6) (HMR_4252No6)
   2.8607e-07 prot_Q9NYW8 [extracellular] + pmet_HMR_4252 [cytosol] => nicotinate D-ribonucleoside [cytosol] + Pi [cytosol]
   Genes: RBAK

43. (No7) (HMR_4252No7)
   2.8607e-07 prot_Q9NPB1 [extracellular] + pmet_HMR_4252 [cytosol] => nicotinate D-ribonucleoside [cytosol] + Pi [cytosol]
   Genes: NT5M

44. (arm) (arm_HMR_4267)
   ATP + H+ + nicotinamide D-ribonucleotide => pmet_HMR_4267  (mitochondria)
   Genes: NMNAT2 or NMNAT1

45. (No1) (HMR_4267No1)
   5.1536e-06 prot_Q9BZQ4 [extracellular] + pmet_HMR_4267 [mitochondria] => NAD+ [mitochondria] + PPi [mitochondria]
   Genes: NMNAT2

46. (No2) (HMR_4267No2)
   5.1536e-06 prot_Q9HAN9 [extracellular] + pmet_HMR_4267 [mitochondria] => NAD+ [mitochondria] + PPi [mitochondria]
   Genes: NMNAT1

47. (arm) (arm_HMR_4269)
   ATP + NAD+ => pmet_HMR_4269  (cytosol)
   Genes: NADK or NADK2

48. (No1) (HMR_4269No1)
   pmet_HMR_4269 [cytosol] + 0.00010365 prot_O95544 [extracellular] => ADP [cytosol] + H+ [cytosol] + NADP+ [cytosol]
   Genes: NADK

49. (No2) (HMR_4269No2)
   pmet_HMR_4269 [cytosol] + 0.00010365 prot_Q4G0N4 [extracellular] => ADP [cytosol] + H+ [cytosol] + NADP+ [cytosol]
   Genes: NADK2

50. (arm) (arm_HMR_4270)
   H2O + NADP+ => pmet_HMR_4270  (cytosol)
   Genes: ACP1 or PXYLP1 or ACP6 or ACP7

51. (No1) (HMR_4270No1)
   1.0767e-06 prot_P24666 [extracellular] + pmet_HMR_4270 [cytosol] => NAD+ [cytosol] + Pi [cytosol]
   Genes: ACP1

52. (No2) (HMR_4270No2)
   pmet_HMR_4270 [cytosol] + 6.0386e-06 prot_Q8TE99 [extracellular] => NAD+ [cytosol] + Pi [cytosol]
   Genes: PXYLP1

53. (No3) (HMR_4270No3)
   pmet_HMR_4270 [cytosol] + 1.1574e-06 prot_Q9NPH0 [extracellular] => NAD+ [cytosol] + Pi [cytosol]
   Genes: ACP6

54. (No4) (HMR_4270No4)
   pmet_HMR_4270 [cytosol] + 1.1574e-06 prot_Q6ZNF0 [extracellular] => NAD+ [cytosol] + Pi [cytosol]
   Genes: ACP7

55. (arm) (arm_HMR_7142)
   H2O + NAD+ => pmet_HMR_7142  (extracellular)
   Genes: CD38 or BST1

56. (No1) (HMR_7142No1)
   pmet_HMR_7142 + 4.7975e-06 prot_P28907 => ADP-ribose + H+ + nicotinamide  (extracellular)
   Genes: CD38

57. (No2) (HMR_7142No2)
   pmet_HMR_7142 + 4.7975e-06 prot_Q10588 => ADP-ribose + H+ + nicotinamide  (extracellular)
   Genes: BST1

58. (arm) (arm_HMR_7143)
   H2O + NAD+ => pmet_HMR_7143  (cytosol)
   Genes: CD38 or BST1

59. (No1) (HMR_7143No1)
   4.7975e-06 prot_P28907 [extracellular] + pmet_HMR_7143 [cytosol] => ADP-ribose [cytosol] + H+ [cytosol] + nicotinamide [cytosol]
   Genes: CD38

60. (No2) (HMR_7143No2)
   4.7975e-06 prot_Q10588 [extracellular] + pmet_HMR_7143 [cytosol] => ADP-ribose [cytosol] + H+ [cytosol] + nicotinamide [cytosol]
   Genes: BST1

61. (No1) (HMR_7623No1)
   L-arginine [cytosol] + NAD+ [cytosol] + 1.6614e-07 prot_Q8N6T7 [extracellular] => omega-N-(ADP-D-ribosyl)-L-arginine [cytosol] + H+ [cytosol] + nicotinamide [cytosol]
   Genes: SIRT6

62. (No1) (HMR_7625No1)
   L-arginine [cytosol] + H2O [cytosol] + NAD+ [cytosol] + 1.6614e-07 prot_Q8N6T7 [extracellular] => N(omega)-(ADP-D-ribosyl)-L-arginine [cytosol] + nicotinamide [cytosol]
   Genes: SIRT6

63. (arm) (arm_HMR_7627)
   H2O + NADP+ => pmet_HMR_7627  (cytosol)
   Genes: CD38 or BST1

64. (No1) (HMR_7627No1)
   0.00016797 prot_P28907 [extracellular] + pmet_HMR_7627 [cytosol] => ADP-ribose-2-phosphate [cytosol] + H+ [cytosol] + nicotinamide [cytosol]
   Genes: CD38

65. (No2) (HMR_7627No2)
   0.00016797 prot_Q10588 [extracellular] + pmet_HMR_7627 [cytosol] => ADP-ribose-2-phosphate [cytosol] + H+ [cytosol] + nicotinamide [cytosol]
   Genes: BST1

66. (arm) (arm_HMR_8788)
   H2O + NADP+ => pmet_HMR_8788  (extracellular)
   Genes: CD38 or BST1

67. (No1) (HMR_8788No1)
   0.00016797 prot_P28907 + pmet_HMR_8788 => ADP-ribose-2-phosphate + H+ + nicotinamide  (extracellular)
   Genes: CD38

68. (No2) (HMR_8788No2)
   0.00016797 prot_Q10588 + pmet_HMR_8788 => ADP-ribose-2-phosphate + H+ + nicotinamide  (extracellular)
   Genes: BST1

69. (No1) (HMR_8790No1)
   ATP [nucleus] + H+ [nucleus] + nicotinamide D-ribonucleotide [nucleus] + 5.1536e-06 prot_Q9HAN9 [extracellular] => NAD+ [nucleus] + PPi [nucleus]
   Genes: NMNAT1

70. (arm) (arm_HMR_3992)
   2 ferricytochrome B5 + H+ + NADH => pmet_HMR_3992  (cytosol)
   Genes: CYB5R4 or CYB5R3 or CYB5R1 or CYB5R5

71. (No1) (HMR_3992No1)
   pmet_HMR_3992 [cytosol] + 9.2593e-07 prot_Q7L1T6 [extracellular] => 2 ferrocytochrome B5 [cytosol] + NAD+ [cytosol]
   Genes: CYB5R4

72. (reversible) (arm) (arm_HMR_3992_REV)
   2 ferrocytochrome B5 + NAD+ => pmet_HMR_3992_REV  (cytosol)
   Genes: CYB5R4 or CYB5R3 or CYB5R1 or CYB5R5

73. (reversible) (No1) (HMR_3992_REVNo1)
   9.2593e-07 prot_Q7L1T6 [extracellular] + pmet_HMR_3992_REV [cytosol] => 2 ferricytochrome B5 [cytosol] + H+ [cytosol] + NADH [cytosol]
   Genes: CYB5R4

74. (reversible) (No2) (HMR_3992_REVNo2)
   9.2593e-07 prot_P00387 [extracellular] + pmet_HMR_3992_REV [cytosol] => 2 ferricytochrome B5 [cytosol] + H+ [cytosol] + NADH [cytosol]
   Genes: CYB5R3

75. (reversible) (No3) (HMR_3992_REVNo3)
   9.2593e-07 prot_Q9UHQ9 [extracellular] + pmet_HMR_3992_REV [cytosol] => 2 ferricytochrome B5 [cytosol] + H+ [cytosol] + NADH [cytosol]
   Genes: CYB5R1

76. (reversible) (No4) (HMR_3992_REVNo4)
   9.2593e-07 prot_Q6IPT4 [extracellular] + pmet_HMR_3992_REV [cytosol] => 2 ferricytochrome B5 [cytosol] + H+ [cytosol] + NADH [cytosol]
   Genes: CYB5R5

77. (No2) (HMR_3992No2)
   pmet_HMR_3992 [cytosol] + 9.2593e-07 prot_P00387 [extracellular] => 2 ferrocytochrome B5 [cytosol] + NAD+ [cytosol]
   Genes: CYB5R3

78. (No3) (HMR_3992No3)
   pmet_HMR_3992 [cytosol] + 9.2593e-07 prot_Q9UHQ9 [extracellular] => 2 ferrocytochrome B5 [cytosol] + NAD+ [cytosol]
   Genes: CYB5R1

79. (No4) (HMR_3992No4)
   pmet_HMR_3992 [cytosol] + 9.2593e-07 prot_Q6IPT4 [extracellular] => 2 ferrocytochrome B5 [cytosol] + NAD+ [cytosol]
   Genes: CYB5R5

80. (No1) (HMR_4276No1)
   ATP [nucleus] + H+ [nucleus] + nicotinate ribonucleotide [nucleus] + 5.1536e-06 prot_Q9HAN9 [extracellular] => deamido-NAD [nucleus] + PPi [nucleus]
   Genes: NMNAT1

81. (No1) (HMR_4278No1)
   ATP [nucleus] + deamido-NAD [nucleus] + NH3 [nucleus] + 9.5785e-05 prot_Q6IA69 [extracellular] => AMP [nucleus] + NAD+ [nucleus] + PPi [nucleus]
   Genes: NADSYN1

82. (reversible) (No1) (HMR_4276_REVNo1)
   deamido-NAD [nucleus] + PPi [nucleus] + 5.1536e-06 prot_Q9HAN9 [extracellular] => ATP [nucleus] + H+ [nucleus] + nicotinate ribonucleotide [nucleus]
   Genes: NMNAT1